Path2Models BMID000000141410: Tyrosine metabolism
Organism: Streptococcus mitis (strain B6)
4 reactions and 6 genes.
The model assigns no subsystems; reactions are grouped by the KEGG pathway of their KEGG reaction, so a group may be only a fragment of its pathway. Arrows are two-way because the pipeline did not curate directions.

- H(+) + S-adenosyl-L-homocysteine + Hordenine <=> S-adenosyl-L-methionine + N-methyltyraminium in the intracellular. R03943 (EC 2.1.1.-), encoded by smi_0488.
- 2-oxoglutarate + L-tyrosine zwitterion <=> 3-(4-hydroxyphenyl)pyruvate + L-glutamate in the intracellular. L-tyrosine:2-oxoglutarate aminotransferase (EC 2.6.1.1, 2.6.1.5, 2.6.1.57, 2.6.1.9), no gene assigned.
- 3,4-dihydroxyphenylethyleneglycol + NAD(+) <=> H(+) + NADH(2-) + 3,4-dihydroxymandelaldehyde in the intracellular. 3,4-dihydroxyphenylethyleneglycol:NAD+ oxidoreductase (EC 1.1.1.1), encoded by smi_0203 or smi_0231 or smi_0275 or MetaCyc_GC91_1565_MONOMER or MetaCyc_GC91_1567_MONOMER.
- H(+) + NADH(2-) + (4-hydroxyphenyl)acetaldehyde <=> 2-(4-hydroxyphenyl)ethanol + NAD(+) in the intracellular. 4-Hydroxyphenylethanol:NAD+ oxidoreductase (EC 1.1.1.1, 1.1.1.90), encoded by MetaCyc_GC91_1565_MONOMER or MetaCyc_GC91_1567_MONOMER.

Genes: smi_0203, smi_0231, smi_0275, MetaCyc_GC91_1565_MONOMER, MetaCyc_GC91_1567_MONOMER, smi_0488